Pathway: Inositol phosphate metabolism - Acinetobacter baumannii AbH12O-A2
KEGG pathway abk00562
Organism: Acinetobacter baumannii AbH12O-A2 (Prokaryotes > Bacteria > other Gammaproteobacteria > Acinetobacter)
The steps and any description are KEGG's general ones. This genome's genes are matched to them by orthology.
Class: Metabolism > Carbohydrate metabolism

Reactions
  1D-myo-Inositol 3-phosphate => myo-Inositol. 1D-myo-Inositol 3-phosphate + H2O <=> myo-Inositol + Orthophosphate (R01187, EC 3.1.3.25). Catalysed by myo-inositol-1(or 4)-monophosphatase: LX00_16680.
  1-Phosphatidyl-D-myo-inositol => Inositol 1-phosphate. 1-Phosphatidyl-D-myo-inositol + H2O <=> Inositol 1-phosphate + 1,2-Diacyl-sn-glycerol (R03332, EC 3.1.4.3). Catalysed by phospholipase C: LX00_00410, LX00_11130.
  Inositol 1-phosphate => myo-Inositol. Inositol 1-phosphate + H2O <=> myo-Inositol + Orthophosphate (R01185, EC 3.1.3.25). Catalysed by myo-inositol-1(or 4)-monophosphatase: LX00_16680.
  3-Oxopropanoate => Acetyl-CoA. 3-Oxopropanoate + CoA + NAD+ <=> Acetyl-CoA + CO2 + NADH + H+ (R00705, EC 1.2.1.18, 1.2.1.27). Catalysed by malonate-semialdehyde dehydrogenase (acetylating) / methylmalonate-semialdehyde dehydrogenase: LX00_12050, LX00_17685, LX00_00680.
  3-Oxopropanoate => Acetyl-CoA. 3-Oxopropanoate + CoA + NADP+ <=> Acetyl-CoA + CO2 + NADPH + H+ (R00706, EC 1.2.1.18). Catalysed by malonate-semialdehyde dehydrogenase (acetylating) / methylmalonate-semialdehyde dehydrogenase: LX00_12050, LX00_17685, LX00_00680.
  Glycerone phosphate => D-Glyceraldehyde 3-phosphate. D-Glyceraldehyde 3-phosphate <=> Glycerone phosphate (R01015, EC 5.3.1.1). Catalysed by triosephosphate isomerase (TIM): LX00_01740.
  myo-Inositol 4-phosphate => myo-Inositol. myo-Inositol 4-phosphate + H2O <=> myo-Inositol + Orthophosphate (R01186, EC 3.1.3.25). Catalysed by myo-inositol-1(or 4)-monophosphatase: LX00_16680.
